Cardiolipin Biosynthesis CL(8:0/13:0/16:0/i-22:0) (SMP0305508)

Organism: Mus musculus
Category: Metabolite Pathway / Metabolic

Summary:
Cardiolipin (CL) is an important component of the inner mitochondrial membrane where it constitutes about 20% of the total lipid composition. It is essential for the optimal function of numerous enzymes that are involved in mitochondrial energy metabolism (Wikipedia). Cardiolipin biosynthesis occurs mainly in the mitochondria, but there also exists an alternative synthesis route for CDP-diacylglycerol that takes place in the endoplasmic reticulum. This second route may supplement this pathway. All membrane-localized enzymes are coloured dark green in the image. First, dihydroxyacetone phosphate (or glycerone phosphate) from glycolysis is used by the cytosolic enzyme glycerol-3-phosphate dehydrogenase [NAD(+)] to synthesize sn-glycerol 3-phosphate. Second, the mitochondrial outer membrane enzyme glycerol-3-phosphate acyltransferase esterifies an acyl-group to the sn-1 position of sn-glycerol 3-phosphate to form 1-acyl-sn-glycerol 3-phosphate (lysophosphatidic acid or LPA). Third, the enzyme 1-acyl-sn-glycerol-3-phosphate acyltransferase converts LPA into phosphatidic acid (PA or 1,2-diacyl-sn-glycerol 3-phosphate) by esterifying an acyl-group to the sn-2 position of the glycerol backbone. PA is then transferred to the inner mitochondrial membrane to continue cardiolipin synthesis. Fourth, magnesium-dependent phosphatidate cytidylyltransferase catalyzes the conversion of PA into CDP-diacylglycerol. Fifth, CDP-diacylglycerol--glycerol-3-phosphate 3-phosphatidyltransferase synthesizes phosphatidylglycerophosphate (PGP). Sixth, phosphatidylglycerophosphatase and protein-tyrosine phosphatase dephosphorylates PGP to form phosphatidylglycerol (PG). Last, cardiolipin synthase catalyzes the synthesis of cardiolipin by transferring a phosphatidyl group from a second CDP-diacylglycerol to PG. It requires a divalent metal cation cofactor.

References:
PMID 3027100, PMID 3755721, PMID 3015943, PMID 1721057, PMID 16682971, PMID 16141072